One subsystem of Gut microbiome atlas model msp_1355, a genome-scale metabolic model of Ruminococcaceae bacterium UBA6353 (metagenomic species pangenome msp_1355): 3 reactions.
The model file names no subsystems; reactions are grouped by the subsystem or pathway that their identifiers have in BiGG, VMH, KEGG or MetaCyc, so a group may be only a fragment of its pathway.

reaction | equation | compartment | EC | gene rule | PMID
L-Glutamate racemase | L-Glutamate <=> D-Glutamate | cytosol | 5.1.1.3 | - | -
UDP-N-acetylmuramoyl-L-alanine:D-glutamate ligase(ADP-forming) | ATP + D-Glutamate + UDP-N-acetylmuramoyl-L-alanine => ADP + Phosphate + H+ + UDP-N-acetylmuramoyl-L-alanyl-D-glutamate | cytosol | 6.3.2.9 | - | -
UDP-N-acetylmuramate:L-alanine ligase (ADP-forming) | ATP + L-Alanine + UDP-MurNAc => ADP + Phosphate + H+ + UDP-N-acetylmuramoyl-L-alanine | cytosol | 6.3.2.8 | - | -

Subsystem: D-Glutamine and D-glutamate metabolism